# Cardiolipin Biosynthesis CL(18:0/20:5(5Z,8Z,11Z,14Z,17Z)/16:0/18:0) (SMP0337307)

Organism: Mus musculus
Category: Metabolite Pathway / Metabolic

## Summary
Cardiolipin (CL) is an important component of the inner mitochondrial membrane where it constitutes about 20% of the total lipid composition. It is essential for the optimal function of numerous enzymes that are involved in mitochondrial energy metabolism (Wikipedia). Cardiolipin biosynthesis occurs mainly in the mitochondria, but there also exists an alternative synthesis route for CDP-diacylglycerol that takes place in the endoplasmic reticulum. This second route may supplement this pathway. All membrane-localized enzymes are coloured dark green in the image. First, dihydroxyacetone phosphate (or glycerone phosphate) from glycolysis is used by the cytosolic enzyme glycerol-3-phosphate dehydrogenase [NAD(+)] to synthesize sn-glycerol 3-phosphate. Second, the mitochondrial outer membrane enzyme glycerol-3-phosphate acyltransferase esterifies an acyl-group to the sn-1 position of sn-glycerol 3-phosphate to form 1-acyl-sn-glycerol 3-phosphate (lysophosphatidic acid or LPA). Third, the enzyme 1-acyl-sn-glycerol-3-phosphate acyltransferase converts LPA into phosphatidic acid (PA or 1,2-diacyl-sn-glycerol 3-phosphate) by esterifying an acyl-group to the sn-2 position of the glycerol backbone. PA is then transferred to the inner mitochondrial membrane to continue cardiolipin synthesis. Fourth, magnesium-dependent phosphatidate cytidylyltransferase catalyzes the conversion of PA into CDP-diacylglycerol. Fifth, CDP-diacylglycerol--glycerol-3-phosphate 3-phosphatidyltransferase synthesizes phosphatidylglycerophosphate (PGP). Sixth, phosphatidylglycerophosphatase and protein-tyrosine phosphatase dephosphorylates PGP to form phosphatidylglycerol (PG). Last, cardiolipin synthase catalyzes the synthesis of cardiolipin by transferring a phosphatidyl group from a second CDP-diacylglycerol to PG. It requires a divalent metal cation cofactor.

## References
PMID 3027100, PMID 3755721, PMID 3015943, PMID 1721057, PMID 16682971, PMID 16141072